Vitamin B6 metabolism in Staphylococcus epidermidis NIH05003
Subsystem of AGORA2 Staphylococcus epidermidis NIH05003, a genome-scale metabolic model of Staphylococcus epidermidis NIH05003, version 2.01. It holds 7 reactions and 9 genes.

1. 2-(Acetamidomethylene)succinate amidohydrolase (deaminating,decarboxylating) (2ACAMSUCCAH)
   2-(Acetamidomethylene)succinate + 2 Water + proton -> Acetate + Carbon dioxide + Ammonium + Succinic semialdehyde  (cytosol)
   Genes: EQW00_RS07275 [WP_001832789.1]

2. 4-Hydroxy-L-threonine synthase (4HTHRS), EC 4.2.3.1
   Water + O-Phospho-4-hydroxy-L-threonine -> 4-Hydroxy-L-threonine + hydrogenphosphate  (cytosol)
   Genes: HMPREF1388_RS07825 or thrC [WP_002456539.1]

3. Erythronate 4-phosphate (4per) dehydrogenase (PERD), EC 1.1.1.290
   4-Phospho-D-erythronate + Nicotinamide adenine dinucleotide <-> proton + Nicotinamide adenine dinucleotide - reduced + 2-Oxo-3-hydroxy-4-phosphobutanoate  (cytosol)
   Genes: 1155133.3.2103_4.peg

4. Pyridoxine biosynthesis glutamine amidotransferase (PLPS), EC 2.4.2.-
   Glyceraldehyde 3-phosphate + L-glutamine + D-ribulose 5-phosphate(2-) -> L-glutamate + 3 Water + proton + hydrogenphosphate + Pyridoxal 5-phosphate  (cytosol)
   Genes: HMPREF1388_RS11270 or HMPREF1388_RS11275

5. Pyridoxamine Kinase (PYDAMK), EC 2.7.1.35
   ATP + Pyridoxamine -> ADP + proton + Pyridoxamine 5-phosphate  (cytosol)
   Genes: thrB [WP_002456538.1] or HMPREF1388_RS07820

6. Pyridoxal Kinase (PYDXK), EC 2.7.1.35
   ATP + Pyridoxal -> ADP + proton + Pyridoxal 5-phosphate  (cytosol)
   Genes: 1155133.3.67_12.peg

7. Pyridoxine Kinase (PYDXNK), EC 2.7.1.35
   ATP + Pyridoxine -> ADP + proton + Pyridoxine 5-phosphate  (cytosol)
   Genes: HMPREF1388_RS07820 or thrB [WP_002456538.1]

Genes: EQW00_RS07275, HMPREF1388_RS07825, thrC, 1155133.3.2103_4.peg, HMPREF1388_RS11270, HMPREF1388_RS11275, thrB, HMPREF1388_RS07820, 1155133.3.67_12.peg